A KEGG organism pathway
Organism: Campylobacter jejuni subsp. jejuni 00-1597 (Prokaryotes > Bacteria > Campylobacterota > Campylobacter)
Genes are placed on KEGG's reference pathway by orthology. The organism may not use every step.

## Genes
PJ17_03700: serine acetyltransferase [K00640; EC 2.3.1.30]

The pathway described above: Exopolysaccharide biosynthesis - Campylobacter jejuni subsp. jejuni 00-1597
KEGG pathway cjl00543
Class: Metabolism > Glycan biosynthesis and metabolism
